A KEGG organism pathway
Organism: Rubrivivax benzoatilyticus (Prokaryotes > Bacteria > Betaproteobacteria > Rubrivivax) (part 2 of 2)
Genes are placed on KEGG's reference pathway by orthology. The organism may not use every step.

Further reactions:
L-Glutamate <=> 2-Oxoglutarate. L-Glutamate + NAD+ + H2O <=> 2-Oxoglutarate + Ammonia + NADH + H+ (R00243, EC 1.4.1.3). Catalysed by glutamate dehydrogenase (NAD(P)+): RBXJA2T_05163.
2-Oxoglutarate <=> Succinyl-CoA. 2-Oxoglutarate + CoA + NAD+ <=> Succinyl-CoA + CO2 + NADH + H+ (R08549, EC 1.2.1.105). Catalysed by 2-oxoglutarate dehydrogenase E1 component: sucA (RBXJA2T_19061); dihydrolipoyl dehydrogenase: RBXJA2T_08013, RBXJA2T_08200; 2-oxoglutarate dehydrogenase E2 component (dihydrolipoamide succinyltransferase): RBXJA2T_08003.
L-Glutamate <=> L-Glutamyl-tRNA(Glu). tRNA(Glu) + L-Glutamate + ATP <=> L-Glutamyl-tRNA(Glu) + Diphosphate + AMP (R05578, EC 6.1.1.17). Catalysed by glutamyl-tRNA synthetase: RBXJA2T_00924.
L-Glutamyl-tRNA(Glu) <=> (S)-4-Amino-5-oxopentanoate. L-Glutamyl-tRNA(Glu) + NADPH + H+ <=> (S)-4-Amino-5-oxopentanoate + tRNA(Glu) + NADP+ (R04109, EC 1.2.1.70). Catalysed by glutamyl-tRNA reductase: hemA (RBXJA2T_11678).
(S)-4-Amino-5-oxopentanoate <=> 5-Aminolevulinate. 5-Aminolevulinate <=> (S)-4-Amino-5-oxopentanoate (R02272, EC 5.4.3.8). Catalysed by glutamate-1-semialdehyde 2,1-aminomutase: RBXJA2T_12137.
5-Aminolevulinate <=> Porphobilinogen. 2 5-Aminolevulinate <=> Porphobilinogen + 2 H2O (R00036, EC 4.2.1.24). Catalysed by porphobilinogen synthase: RBXJA2T_16272.
Porphobilinogen <=> Hydroxymethylbilane. 4 Porphobilinogen + H2O <=> Hydroxymethylbilane + 4 Ammonia (R00084, EC 2.5.1.61). Catalysed by hydroxymethylbilane synthase: RBXJA2T_17559.
Hydroxymethylbilane <=> Uroporphyrinogen III. Hydroxymethylbilane <=> Uroporphyrinogen III + H2O (R03165, EC 4.2.1.75). Catalysed by uroporphyrinogen-III synthase: RBXJA2T_17564.
Uroporphyrinogen III <=> Precorrin 2. 2 S-Adenosyl-L-methionine + Uroporphyrinogen III <=> 2 S-Adenosyl-L-homocysteine + Precorrin 2 (R03194, EC 2.1.1.107). Catalysed by uroporphyrin-III C-methyltransferase: RBXJA2T_05948, RBXJA2T_10966, RBXJA2T_16132, RBXJA2T_17327.
Isocitrate <=> Glyoxylate. Isocitrate <=> Succinate + Glyoxylate (R00479, EC 4.1.3.1). Catalysed by isocitrate/methylisocitrate lyase: RBXJA2T_08565.
3-Phospho-D-glycerate <=> 3-Phosphonooxypyruvate. 3-Phospho-D-glycerate + NAD+ <=> 3-Phosphonooxypyruvate + NADH + H+ (R01513, EC 1.1.1.95). Catalysed by D-3-phosphoglycerate dehydrogenase / 2-oxoglutarate reductase: RBXJA2T_12919.
D-Fructose 6-phosphate <=> D-Fructose 1,6-bisphosphate. Diphosphate + D-Fructose 6-phosphate <=> Orthophosphate + D-Fructose 1,6-bisphosphate (R00764, EC 2.7.1.90). Catalysed by ATP-dependent phosphofructokinase / diphosphate-dependent phosphofructokinase: RBXJA2T_14491, RBXJA2T_16767.
D-Ribose 5-phosphate <=> 5-Phospho-alpha-D-ribose 1-diphosphate. ATP + D-Ribose 5-phosphate <=> AMP + 5-Phospho-alpha-D-ribose 1-diphosphate (R01049, EC 2.7.6.1). Catalysed by ribose-phosphate pyrophosphokinase: RBXJA2T_00155, RBXJA2T_15528.
Glutaconyl-1-CoA <=> Crotonoyl-CoA. Glutaconyl-1-CoA <=> Crotonoyl-CoA + CO2 (R03028, EC 1.3.8.6, 7.2.4.5). Catalysed by carboxybiotin decarboxylase: RBXJA2T_07310; glutaconyl-CoA/methylmalonyl-CoA decarboxylase subunit gamma: RBXJA2T_07315.
D-Lysine <=> 6-Amino-2-oxohexanoate. D-Lysine + 2-Oxo acid <=> 6-Amino-2-oxohexanoate + D-Amino acid (R02851, EC 2.6.1.21). Catalysed by D-alanine transaminase: RBXJA2T_16242.
L-Serine <=> O-Acetyl-L-serine. L-Serine + Acetyl-CoA <=> O-Acetyl-L-serine + CoA (R00586, EC 2.3.1.30). Catalysed by serine O-acetyltransferase: RBXJA2T_12487, RBXJA2T_14998.
Hydrogen sulfide + O-Acetyl-L-serine <=> Acetate + L-Cysteine. O-Acetyl-L-serine + Hydrogen sulfide <=> L-Cysteine + Acetate (R00897, EC 2.5.1.47). Catalysed by cysteine synthase: RBXJA2T_14336, RBXJA2T_15003.
L-Serine <=> 5,10-Methylenetetrahydromethanopterin. L-Serine + 5,6,7,8-Tetrahydromethanopterin <=> 5,10-Methylenetetrahydromethanopterin + Glycine + H2O (R09099, EC 2.1.2.1). Catalysed by glycine hydroxymethyltransferase: RBXJA2T_10991.
2-Phospho-D-glycerate <=> 3-Phospho-D-glycerate (R01518, EC 5.4.2.11). Catalysed by 2,3-bisphosphoglycerate-dependent phosphoglycerate mutase: RBXJA2T_00150; 2,3-bisphosphoglycerate-dependent phosphoglycerate mutase: RBXJA2T_13364, RBXJA2T_16352.
alpha-D-Glucose 6-phosphate <=> beta-D-Fructose 6-phosphate (R02740, EC 5.3.1.9). Catalysed by glucose-6-phosphate isomerase: pgi.
4-Maleylacetoacetate <=> 4-Fumarylacetoacetate (R03181, EC 5.2.1.2). Catalysed by maleylacetoacetate isomerase: RBXJA2T_08225.
3-Fumarylpyruvate <=> Fumarate + Pyruvate. 3-Fumarylpyruvate + H2O <=> Fumarate + Pyruvate (R01085, EC 3.7.1.20). Catalysed by fumarylpyruvate hydrolase: RBXJA2T_08220.
4-Hydroxybenzoate <=> Phenol. 4-Hydroxybenzoate <=> Phenol + CO2 (R01238, EC 4.1.1.61). Catalysed by flavin prenyltransferase: RBXJA2T_11653.
Formate <=> CO2. Formate + NAD+ <=> H+ + CO2 + NADH (R00519, EC 1.17.1.9). Catalysed by formate dehydrogenase major subunit: RBXJA2T_07255, RBXJA2T_07260, RBXJA2T_17479; formate dehydrogenase iron-sulfur subunit: RBXJA2T_07250, RBXJA2T_17474; formate dehydrogenase subunit delta: RBXJA2T_17484; formate dehydrogenase subunit gamma: RBXJA2T_07245, RBXJA2T_17469.
S-(Hydroxymethyl)glutathione <=> S-Formylglutathione. S-(Hydroxymethyl)glutathione + NAD+ <=> S-Formylglutathione + NADH + H+ (R06983, EC 1.1.1.284). Catalysed by S-(hydroxymethyl)glutathione dehydrogenase / alcohol dehydrogenase: RBXJA2T_07220.
S-Formylglutathione <=> Formate. S-Formylglutathione + H2O <=> Formate + Glutathione (R00527, EC 3.1.2.12). Catalysed by S-formylglutathione hydrolase: RBXJA2T_07225.
Coenzyme F420 <=> Reduced coenzyme F420. Coenzyme F420 + Hydrogen <=> Reduced coenzyme F420 (R03025, EC 1.12.98.1). Catalysed by coenzyme F420 hydrogenase subunit beta: RBXJA2T_16747.
D-Gluconic acid <=> 2-Keto-D-gluconic acid. D-Gluconic acid + NADP+ <=> 2-Keto-D-gluconic acid + NADPH + H+ (R01739, EC 1.1.1.215). Catalysed by glyoxylate/hydroxypyruvate/2-ketogluconate reductase: RBXJA2T_17392.
L-Aspartate 4-semialdehyde <=> (2S,4S)-4-Hydroxy-2,3,4,5-tetrahydrodipicolinate. L-Aspartate 4-semialdehyde + Pyruvate <=> (2S,4S)-4-Hydroxy-2,3,4,5-tetrahydrodipicolinate + H2O (R10147, EC 4.3.3.7). Catalysed by 4-hydroxy-tetrahydrodipicolinate synthase: RBXJA2T_17601, RBXJA2T_18273.
Pimeloyl-CoA <=> 6-Carboxyhex-2-enoyl-CoA. Pimeloyl-CoA + NAD+ <=> 6-Carboxyhex-2-enoyl-CoA + NADH + H+ (R05311, EC 1.3.1.62). Catalysed by pimeloyl-CoA dehydrogenase large subunit: RBXJA2T_16707; pimeloyl-CoA dehydrogenase small subunit: RBXJA2T_16702.
3-Hydroxypimeloyl-CoA <=> 3-Oxopimeloyl-CoA. 3-Hydroxypimeloyl-CoA + NAD+ <=> 3-Oxopimeloyl-CoA + NADH + H+ (R05305, EC 1.1.1.35). Catalysed by 3-hydroxyacyl-CoA dehydrogenase: RBXJA2T_08885, RBXJA2T_15673.
3-Oxopimeloyl-CoA <=> Glutaryl-CoA. 3-Oxopimeloyl-CoA + CoA <=> Glutaryl-CoA + Acetyl-CoA (R05586, EC 2.3.1.16). Catalysed by acetyl-CoA acyltransferase: RBXJA2T_05008, RBXJA2T_08880, RBXJA2T_15683.
Xanthine <=> Urate. Xanthine + NAD+ + H2O <=> Urate + NADH + H+ (R02103, EC 1.17.1.4). Catalysed by xanthine dehydrogenase small subunit: RBXJA2T_04113; xanthine dehydrogenase large subunit: RBXJA2T_04118.
5-Hydroxyisourate <=> 5-Hydroxy-2-oxo-4-ureido-2,5-dihydro-1H-imidazole-5-carboxylate. 5-Hydroxyisourate + H2O <=> 5-Hydroxy-2-oxo-4-ureido-2,5-dihydro-1H-imidazole-5-carboxylate (R06601, EC 3.5.2.17). Catalysed by 5-hydroxyisourate hydrolase: RBXJA2T_04158.
(S)-Allantoin <=> Allantoate. (S)-Allantoin + H2O <=> Allantoate (R02425, EC 3.5.2.5). Catalysed by allantoinase: RBXJA2T_04168.
Urea <=> HCO3- + Ammonia. Urea + 2 H2O <=> HCO3- + 2 Ammonia (R13420, EC 3.5.1.5). Catalysed by urease subunit alpha: ureC (RBXJA2T_07828); urease subunit beta: RBXJA2T_07823; urease subunit gamma: RBXJA2T_07818.
Ammonia <=> L-Glutamine. ATP + L-Glutamate + Ammonia <=> ADP + Orthophosphate + L-Glutamine (R00253, EC 6.3.1.2). Catalysed by glutamine synthetase: RBXJA2T_08605, RBXJA2T_08645.
Acrylic acid <=> Acrylamide. Acrylic acid + Ammonia <=> Acrylamide + H2O (R05551, EC 3.5.1.4). Catalysed by amidase: RBXJA2T_12772, RBXJA2T_13279.
3'-Phosphoadenylyl sulfate <=> Adenylyl sulfate. 3'-Phosphoadenylyl sulfate + H2O <=> Adenylyl sulfate + Orthophosphate (R00508, EC 3.1.3.7). Catalysed by 3'(2'), 5'-bisphosphate nucleotidase: RBXJA2T_11917.
O-Succinyl-L-homoserine + Hydrogen sulfide <=> L-Homocysteine + Succinate (R01288, EC 2.5.1.-). Catalysed by O-succinylhomoserine sulfhydrylase: RBXJA2T_00929.
Hydrogen sulfide <=> Polysulfide. n Hydrogen sulfide + n Quinone <=> Polysulfide + n Hydroquinone (R10152, EC 1.8.5.4). Catalysed by sulfide:quinone oxidoreductase: RBXJA2T_17277.
Nitrogen <=> Ammonia. 16 ATP + Nitrogen + 8 Reduced ferredoxin + 8 H+ + 16 H2O <=> 16 Orthophosphate + 16 ADP + 8 Oxidized ferredoxin + 2 Ammonia + Hydrogen (R05185, EC 1.18.6.1). Catalysed by nitrogenase molybdenum-iron protein alpha chain: RBXJA2T_11463; nitrogenase iron protein NifH: nifH; nitrogenase molybdenum-iron protein beta chain: RBXJA2T_11458.
Thiosulfate <=> Sulfite. Thiosulfate + Cyanide ion <=> Sulfite + Thiocyanate (R01931, EC 2.8.1.1). Catalysed by thiosulfate/3-mercaptopyruvate sulfurtransferase: RBXJA2T_00565.
Carbamoyl phosphate <=> Ammonia + CO2. ATP + Ammonia + HCO3- <=> ADP + Carbamoyl phosphate + H2O (R00150, EC 2.7.2.2). Catalysed by carbamate kinase: RBXJA2T_15603.
D-Glucose 1-phosphate <=> UDP-glucose. UTP + D-Glucose 1-phosphate <=> Diphosphate + UDP-glucose (R00289, EC 2.7.7.9). Catalysed by UTP--glucose-1-phosphate uridylyltransferase: RBXJA2T_09287.
UDP-glucose <=> UDP-glucuronate. UDP-glucose + H2O + 2 NAD+ <=> UDP-glucuronate + 2 NADH + 2 H+ (R00286, EC 1.1.1.22). Catalysed by UDPglucose 6-dehydrogenase: RBXJA2T_07060.
O-Phospho-L-serine <=> L-Serine. O-Phospho-L-serine + H2O <=> L-Serine + Orthophosphate (R00582, EC 3.1.3.3). Catalysed by phosphoserine phosphatase: RBXJA2T_03369; phosphoserine / homoserine phosphotransferase: thrH (RBXJA2T_13009).
(R)-Lactate <=> Pyruvate. (R)-Lactate + NAD+ <=> Pyruvate + NADH + H+ (R00704, EC 1.1.1.28). Catalysed by D-lactate dehydrogenase (quinone): RBXJA2T_18583.
Ethanol <=> Acetaldehyde. Ethanol + NADP+ <=> Acetaldehyde + NADPH + H+ (R00746, EC 1.1.1.2). Catalysed by alcohol dehydrogenase (NADP+): RBXJA2T_17302.
Ethanol <=> Acetaldehyde. Ethanol + NAD+ <=> Acetaldehyde + NADH + H+ (R00754, EC 1.1.1.1). Catalysed by S-(hydroxymethyl)glutathione dehydrogenase / alcohol dehydrogenase: RBXJA2T_07220; alcohol / (R,R)-butanediol / aldehyde dehydrogenase: RBXJA2T_04248.
D-Fructose 1-phosphate <=> Glycerone phosphate. D-Fructose 1-phosphate <=> Glycerone phosphate + D-Glyceraldehyde (R02568, EC 4.1.2.13). Catalysed by fructose-bisphosphate aldolase, class II: RBXJA2T_06270, RBXJA2T_18668.
alpha-D-Glucose <=> beta-D-Glucose (R01602, EC 5.1.3.3). Catalysed by aldose 1-epimerase: RBXJA2T_11031.
beta-D-Glucose <=> D-Glucono-1,5-lactone. beta-D-Glucose + NAD+ <=> D-Glucono-1,5-lactone + NADH + H+ (R01520, EC 1.1.1.47). Catalysed by glucose 1-dehydrogenase: RBXJA2T_14881.
beta-D-Glucose <=> D-Glucono-1,5-lactone. beta-D-Glucose + NADP+ <=> D-Glucono-1,5-lactone + NADPH + H+ (R01521, EC 1.1.1.47). Catalysed by glucose 1-dehydrogenase: RBXJA2T_14881.
beta-D-Glucose <=> beta-D-Glucose 6-phosphate. ATP + beta-D-Glucose <=> ADP + beta-D-Glucose 6-phosphate (R01600, EC 2.7.1.2). Catalysed by glucokinase: RBXJA2T_07368, RBXJA2T_07373.
alpha-D-Glucose <=> alpha-D-Glucose 6-phosphate. ATP + alpha-D-Glucose <=> ADP + alpha-D-Glucose 6-phosphate (R01786, EC 2.7.1.2). Catalysed by glucokinase: RBXJA2T_07368, RBXJA2T_07373.
D-Glucose 1-phosphate <=> alpha-D-Glucose 6-phosphate (R00959, EC 5.4.2.2). Catalysed by phosphoglucomutase: RBXJA2T_07458.
Butanoyl-CoA <=> Crotonoyl-CoA. Butanoyl-CoA + FAD <=> FADH2 + Crotonoyl-CoA (R01175, EC 1.3.8.1). Catalysed by butyryl-CoA dehydrogenase: RBXJA2T_05028.
Pyridoxamine <=> Pyridoxal. Pyridoxamine + H2O + Oxygen <=> Pyridoxal + Ammonia + Hydrogen peroxide (R01710, EC 1.4.3.5). Catalysed by pyridoxamine 5'-phosphate oxidase: RBXJA2T_06720, RBXJA2T_14911.
Pyridoxine <=> Pyridoxal. Pyridoxine + Oxygen <=> Pyridoxal + Hydrogen peroxide (R01711, EC 1.4.3.5). Catalysed by pyridoxamine 5'-phosphate oxidase: RBXJA2T_06720, RBXJA2T_14911.
L-Homoserine <=> O-Phospho-L-homoserine. ATP + L-Homoserine <=> ADP + O-Phospho-L-homoserine (R01771, EC 2.7.1.39). Catalysed by phosphoserine / homoserine phosphotransferase: thrH; homoserine kinase type II: RBXJA2T_09337.
O-Phospho-L-homoserine <=> L-Threonine. O-Phospho-L-homoserine + H2O <=> L-Threonine + Orthophosphate (R01466, EC 4.2.3.1). Catalysed by threonine synthase: RBXJA2T_19566.
L-Threonine <=> Glycine. L-Threonine <=> Glycine + Acetaldehyde (R00751, EC 4.1.2.48). Catalysed by threonine aldolase: RBXJA2T_17504.
L-Homoserine <=> L-Aspartate 4-semialdehyde. L-Homoserine + NAD+ <=> L-Aspartate 4-semialdehyde + NADH + H+ (R01773, EC 1.1.1.3). Catalysed by homoserine dehydrogenase: RBXJA2T_19561.
L-Homoserine <=> L-Aspartate 4-semialdehyde. L-Homoserine + NADP+ <=> L-Aspartate 4-semialdehyde + NADPH + H+ (R01775, EC 1.1.1.3). Catalysed by homoserine dehydrogenase: RBXJA2T_19561.
L-Homoserine <=> O-Succinyl-L-homoserine. Succinyl-CoA + L-Homoserine <=> CoA + O-Succinyl-L-homoserine (R01777, EC 2.3.1.46). Catalysed by homoserine O-acetyltransferase/O-succinyltransferase: RBXJA2T_04753.
(S)-Lactate <=> Pyruvate. (S)-Lactate + NAD+ <=> Pyruvate + NADH + H+ (R00703, EC 1.1.1.27). Catalysed by L-lactate dehydrogenase: RBXJA2T_07200, RBXJA2T_08560.
2,4-Diketo-3-deoxy-L-fuconate <=> (S)-Lactate. 2,4-Diketo-3-deoxy-L-fuconate + H2O <=> (S)-Lactate + Pyruvate (R10691, EC 3.7.1.26). Catalysed by 2,4-didehydro-3-deoxy-L-rhamnonate hydrolase: RBXJA2T_10796.
N-Succinyl-LL-2,6-diaminoheptanedioate <=> LL-2,6-Diaminoheptanedioate. N-Succinyl-LL-2,6-diaminoheptanedioate + H2O <=> Succinate + LL-2,6-Diaminoheptanedioate (R02734, EC 3.5.1.18). Catalysed by succinyl-diaminopimelate desuccinylase: RBXJA2T_08395.
LL-2,6-Diaminoheptanedioate <=> meso-2,6-Diaminoheptanedioate (R02735, EC 5.1.1.7). Catalysed by diaminopimelate epimerase: RBXJA2T_17751.
meso-2,6-Diaminoheptanedioate <=> L-Lysine. meso-2,6-Diaminoheptanedioate <=> L-Lysine + CO2 (R00451, EC 4.1.1.20). Catalysed by diaminopimelate decarboxylase: RBXJA2T_01105, RBXJA2T_03623.
Oxamate + Carbamoyl phosphate <=> Oxalureate. Carbamoyl phosphate + Oxamate <=> Orthophosphate + Oxalureate (R02937, EC 2.1.3.5). Catalysed by oxamate carbamoyltransferase subunit AllF: RBXJA2T_15618; oxamate carbamoyltransferase subunit AllG: RBXJA2T_15623.
L-Fuculose 1-phosphate <=> (S)-Lactaldehyde + Glycerone phosphate. L-Fuculose 1-phosphate <=> Glycerone phosphate + (S)-Lactaldehyde (R02262, EC 4.1.2.17). Catalysed by L-fuculose-phosphate aldolase: RBXJA2T_08660.
D-Fructose <=> D-Fructose 1-phosphate. Protein N(pi)-phospho-L-histidine + D-Fructose <=> Protein histidine + D-Fructose 1-phosphate (R03232, EC 2.7.1.202). Catalysed by fructose PTS system EIIBC or EIIC component: RBXJA2T_00415.
Geranoyl-CoA <=> 3-(4-Methylpent-3-en-1-yl)pent-2-enedioyl-CoA. ATP + Geranoyl-CoA + HCO3- <=> ADP + Orthophosphate + 3-(4-Methylpent-3-en-1-yl)pent-2-enedioyl-CoA (R03494, EC 6.4.1.5). Catalysed by geranyl-CoA carboxylase alpha subunit: RBXJA2T_12979; geranyl-CoA carboxylase beta subunit: RBXJA2T_12964.
3-(4-Methylpent-3-en-1-yl)pent-2-enedioyl-CoA <=> 3-Hydroxy-3-(4-methylpent-3-en-1-yl)glutaryl-CoA. 3-Hydroxy-3-(4-methylpent-3-en-1-yl)glutaryl-CoA <=> 3-(4-Methylpent-3-en-1-yl)pent-2-enedioyl-CoA + H2O (R03493, EC 4.2.1.57). Catalysed by isohexenylglutaconyl-CoA hydratase: RBXJA2T_12974.
3-Hydroxy-3-(4-methylpent-3-en-1-yl)glutaryl-CoA <=> 7-Methyl-3-oxo-6-octenoyl-CoA. 3-Hydroxy-3-(4-methylpent-3-en-1-yl)glutaryl-CoA <=> 7-Methyl-3-oxo-6-octenoyl-CoA + Acetate (R08090, EC 4.1.3.4). Catalysed by hydroxymethylglutaryl-CoA lyase: RBXJA2T_03046.
7-Methyl-3-oxo-6-octenoyl-CoA <=> 5-Methylhex-4-enoyl-CoA + Acetyl-CoA. 7-Methyl-3-oxo-6-octenoyl-CoA + CoA <=> 5-Methylhex-4-enoyl-CoA + Acetyl-CoA (R08091, EC 2.3.1.16). Catalysed by acetyl-CoA acyltransferase: RBXJA2T_05008, RBXJA2T_08880, RBXJA2T_15683.
(2E)-5-Methylhexa-2,4-dienoyl-CoA <=> 3-Hydroxy-5-methylhex-4-enoyl-CoA. (2E)-5-Methylhexa-2,4-dienoyl-CoA + H2O <=> 3-Hydroxy-5-methylhex-4-enoyl-CoA (R08093, EC 4.2.1.17). Catalysed by enoyl-CoA hydratase: RBXJA2T_06725.
5-Methyl-3-oxo-4-hexenoyl-CoA <=> 3-Methylcrotonyl-CoA. 5-Methyl-3-oxo-4-hexenoyl-CoA + CoA <=> 3-Methylcrotonyl-CoA + Acetyl-CoA (R08095, EC 2.3.1.16). Catalysed by acetyl-CoA acyltransferase: RBXJA2T_05008, RBXJA2T_08880, RBXJA2T_15683.
O-Phospho-L-serine <=> 3-Phosphonooxypyruvate. O-Phospho-L-serine + 2-Oxoglutarate <=> 3-Phosphonooxypyruvate + L-Glutamate (R04173, EC 2.6.1.52). Catalysed by phosphoserine aminotransferase: RBXJA2T_10044.
2,3,4,5-Tetrahydrodipicolinate <=> (2S,4S)-4-Hydroxy-2,3,4,5-tetrahydrodipicolinate. 2,3,4,5-Tetrahydrodipicolinate + NAD+ + H2O <=> (2S,4S)-4-Hydroxy-2,3,4,5-tetrahydrodipicolinate + NADH + H+ (R04198, EC 1.17.1.8). Catalysed by 4-hydroxy-tetrahydrodipicolinate reductase: RBXJA2T_02822.
2,3,4,5-Tetrahydrodipicolinate <=> (2S,4S)-4-Hydroxy-2,3,4,5-tetrahydrodipicolinate. 2,3,4,5-Tetrahydrodipicolinate + NADP+ + H2O <=> (2S,4S)-4-Hydroxy-2,3,4,5-tetrahydrodipicolinate + NADPH + H+ (R04199, EC 1.17.1.8). Catalysed by 4-hydroxy-tetrahydrodipicolinate reductase: RBXJA2T_02822.
Protoanemonin <=> cis-Acetylacrylate. Protoanemonin + H2O <=> cis-Acetylacrylate (R05510, EC 3.1.1.45). Catalysed by carboxymethylenebutenolidase: RBXJA2T_09382.
2,3,4,5-Tetrahydrodipicolinate <=> N-Succinyl-2-L-amino-6-oxoheptanedioate. Succinyl-CoA + 2,3,4,5-Tetrahydrodipicolinate + H2O <=> CoA + N-Succinyl-2-L-amino-6-oxoheptanedioate (R04365, EC 2.3.1.117). Catalysed by 2,3,4,5-tetrahydropyridine-2,6-dicarboxylate N-succinyltransferase: dapD (RBXJA2T_08405).
N-Succinyl-LL-2,6-diaminoheptanedioate <=> N-Succinyl-2-L-amino-6-oxoheptanedioate. N-Succinyl-LL-2,6-diaminoheptanedioate + 2-Oxoglutarate <=> N-Succinyl-2-L-amino-6-oxoheptanedioate + L-Glutamate (R04475, EC 2.6.1.17). Catalysed by acetylornithine/N-succinyldiaminopimelate aminotransferase: RBXJA2T_08138, RBXJA2T_10771; N-succinyldiaminopimelate aminotransferase: RBXJA2T_08410.
cis-4-Carboxymethylenebut-2-en-4-olide <=> 2-Maleylacetate. cis-4-Carboxymethylenebut-2-en-4-olide + H2O <=> 2-Maleylacetate (R03893, EC 3.1.1.45). Catalysed by carboxymethylenebutenolidase: RBXJA2T_09382.
Chloroacetic acid <=> Glycolate. Chloroacetic acid + H2O <=> Glycolate + Hydrochloric acid (R05287, EC 3.8.1.2). Catalysed by 2-haloacid dehalogenase: RBXJA2T_00709.
trans-3-Chloro-2-propene-1-ol <=> trans-3-Chloroallyl aldehyde. trans-3-Chloro-2-propene-1-ol + NAD+ <=> trans-3-Chloroallyl aldehyde + NADH + H+ (R05233, EC 1.1.1.1). Catalysed by S-(hydroxymethyl)glutathione dehydrogenase / alcohol dehydrogenase: RBXJA2T_07220.
cis-3-Chloro-2-propene-1-ol <=> cis-3-Chloroallyl aldehyde. cis-3-Chloro-2-propene-1-ol + NAD+ <=> cis-3-Chloroallyl aldehyde + NADH + H+ (R05234, EC 1.1.1.1). Catalysed by S-(hydroxymethyl)glutathione dehydrogenase / alcohol dehydrogenase: RBXJA2T_07220.
Benzoylacetyl-CoA <=> Benzoyl-CoA. Benzoylacetyl-CoA + CoA <=> Benzoyl-CoA + Acetyl-CoA (R05506, EC 2.3.1.16). Catalysed by acetyl-CoA acyltransferase: RBXJA2T_05008, RBXJA2T_08880, RBXJA2T_15683.
cis-2-Chloro-4-carboxymethylenebut-2-en-1,4-olide <=> 2-Chloromaleylacetate. cis-2-Chloro-4-carboxymethylenebut-2-en-1,4-olide + H2O <=> 2-Chloromaleylacetate (R05511, EC 3.1.1.45). Catalysed by carboxymethylenebutenolidase: RBXJA2T_09382.
trans-4-Carboxymethylenebut-2-en-4-olide <=> 2-Maleylacetate. trans-4-Carboxymethylenebut-2-en-4-olide + H2O <=> 2-Maleylacetate (R06838, EC 3.1.1.45). Catalysed by carboxymethylenebutenolidase: RBXJA2T_09382.
2,5-Dichloro-carboxymethylenebut-2-en-4-olide <=> 2,5-Dichloro-4-oxohex-2-enedioate. 2,5-Dichloro-carboxymethylenebut-2-en-4-olide + H2O <=> 2,5-Dichloro-4-oxohex-2-enedioate (R06835, EC 3.1.1.45). Catalysed by carboxymethylenebutenolidase: RBXJA2T_09382.
1-Hydroxymethylnaphthalene <=> 1-Naphthaldehyde. 1-Hydroxymethylnaphthalene + NAD+ <=> 1-Naphthaldehyde + NADH + H+ (R06917, EC 1.1.1.1). Catalysed by S-(hydroxymethyl)glutathione dehydrogenase / alcohol dehydrogenase: RBXJA2T_07220.
(2-Naphthyl)methanol <=> 2-Naphthaldehyde. (2-Naphthyl)methanol + NAD+ <=> 2-Naphthaldehyde + NADH + H+ (R06927, EC 1.1.1.1). Catalysed by S-(hydroxymethyl)glutathione dehydrogenase / alcohol dehydrogenase: RBXJA2T_07220.
2-Phenylacetamide <=> Phenylacetic acid. 2-Phenylacetamide + H2O <=> Phenylacetic acid + Ammonia (R02540, EC 3.5.1.4). Catalysed by amidase: RBXJA2T_12772, RBXJA2T_13279.
Benzamide <=> Benzoate. Benzamide + H2O <=> Benzoate + Ammonia (R05590, EC 3.5.1.4). Catalysed by amidase: RBXJA2T_12772, RBXJA2T_13279.
Trinitrotoluene <=> 4-Hydroxylamino-2,6-dinitrotoluene. Trinitrotoluene + 2 NADPH + 2 H+ <=> 4-Hydroxylamino-2,6-dinitrotoluene + 2 NADP+ + H2O (R08014, EC 1.-.-.-). Catalysed by N-ethylmaleimide reductase: RBXJA2T_05258.
2,4-Diamino-6-nitrotoluene <=> 2,4-Diamino-6-hydroxylaminotoluene (R08034, EC 1.2.7.1). Catalysed by pyruvate ferredoxin oxidoreductase alpha subunit: RBXJA2T_19416; pyruvate ferredoxin oxidoreductase beta subunit: RBXJA2T_19421; pyruvate ferredoxin oxidoreductase gamma subunit: RBXJA2T_19411.
Trinitrotoluene <=> 4-Hydroxylamino-2,6-dinitrotoluene. Trinitrotoluene + 2 NADH + 2 H+ <=> 4-Hydroxylamino-2,6-dinitrotoluene + 2 NAD+ + H2O (R08017, EC 1.-.-.-). Catalysed by N-ethylmaleimide reductase: RBXJA2T_05258.
Trinitrotoluene <=> 2-Hydroxylamino-4,6-dinitrotoluene. Trinitrotoluene + 2 NADH + 2 H+ <=> 2-Hydroxylamino-4,6-dinitrotoluene + 2 NAD+ + H2O (R08042, EC 1.-.-.-). Catalysed by N-ethylmaleimide reductase: RBXJA2T_05258.
Links (R)-(+)-Citronellal and Citronellate. (R)-(+)-Citronellal + NAD+ + H2O <=> Citronellate + NADH + H+ (R08087, EC 1.2.1.-). Catalysed by citronellol/citronellal dehydrogenase: RBXJA2T_12959; citronellol/citronellal dehydrogenase: RBXJA2T_15698.
Citronellyl-CoA <=> Geranoyl-CoA. Citronellyl-CoA + Acceptor <=> Geranoyl-CoA + Reduced acceptor (R08089, EC 1.3.99.-). Catalysed by citronellyl-CoA dehydrogenase: RBXJA2T_12969.
Links (S)-(-)-Citronellal and Citronellate. (S)-(-)-Citronellal + NAD+ + H2O <=> Citronellate + NADH + H+ (R08096, EC 1.2.1.-). Catalysed by citronellol/citronellal dehydrogenase: RBXJA2T_12959; citronellol/citronellal dehydrogenase: RBXJA2T_15698.
5-Fluoromuconolactone <=> 2-Maleylacetate. 5-Fluoromuconolactone + H2O <=> 2-Maleylacetate + Hydrofluoric acid (R08120, EC 3.1.1.45). Catalysed by carboxymethylenebutenolidase: RBXJA2T_09382.
4-Fluoromuconolactone <=> 2-Maleylacetate. 4-Fluoromuconolactone + H2O <=> 2-Maleylacetate + Hydrofluoric acid (R08121, EC 3.1.1.45). Catalysed by carboxymethylenebutenolidase: RBXJA2T_09382.
2,3,5-Trichlorodienelactone <=> 2,3,5-Trichloromaleylacetate. 2,3,5-Trichlorodienelactone + H2O <=> 2,3,5-Trichloromaleylacetate (R09136, EC 3.1.1.45). Catalysed by carboxymethylenebutenolidase: RBXJA2T_09382.
3-Chloro-2-methyldienelactone <=> 3-Chloro-2-methylmaleylacetate. 3-Chloro-2-methyldienelactone + H2O <=> 3-Chloro-2-methylmaleylacetate (R09220, EC 3.1.1.45). Catalysed by carboxymethylenebutenolidase: RBXJA2T_09382.
2-Chloro-5-methyl-cis-dienelactone <=> 2-Chloro-5-methylmaleylacetate. 2-Chloro-5-methyl-cis-dienelactone + H2O <=> 2-Chloro-5-methylmaleylacetate (R09222, EC 3.1.1.45). Catalysed by carboxymethylenebutenolidase: RBXJA2T_09382.
Links beta-Citronellol and (R)-(+)-Citronellal. beta-Citronellol + NAD+ <=> (R)-(+)-Citronellal + NADH + H+ (R10125, EC 1.1.1.-). Catalysed by citronellol/citronellal dehydrogenase: RBXJA2T_12959; citronellol/citronellal dehydrogenase: RBXJA2T_15698.
Links (-)-Citronellol and (S)-(-)-Citronellal. (-)-Citronellol + NAD+ <=> (S)-(-)-Citronellal + NADH + H+ (R10126, EC 1.1.1.-). Catalysed by citronellol/citronellal dehydrogenase: RBXJA2T_12959; citronellol/citronellal dehydrogenase: RBXJA2T_15698.
3,24-Dioxocholest-4-en-26-oyl-CoA <=> 3-Oxochol-4-en-24-oyl-CoA. 3,24-Dioxocholest-4-en-26-oyl-CoA + CoA <=> 3-Oxochol-4-en-24-oyl-CoA + Propanoyl-CoA (R13467, EC 2.3.1.16). Catalysed by acetyl-CoA acyltransferase: RBXJA2T_05008, RBXJA2T_08880, RBXJA2T_15683.
3,22-Dioxochol-4-en-24-oyl-CoA <=> 3-Oxopregnene-20-carboxyl-CoA. 3,22-Dioxochol-4-en-24-oyl-CoA + CoA <=> 3-Oxopregnene-20-carboxyl-CoA + Acetyl-CoA (R13471, EC 2.3.1.16). Catalysed by acetyl-CoA acyltransferase: RBXJA2T_05008, RBXJA2T_08880, RBXJA2T_15683.
3-[(3aS,4S,5R,7aS)-5-Hydroxy-7a-methyl-1-oxooctahydro-1H-inden-4-yl]-3-oxopropanoyl-CoA <=> (3aS,4S,5R,7aS)-5-Hydroxy-7a-methyl-1-oxooctahydro-1H-indene-4-carboxyl-CoA + Acetyl-CoA. 3-[(3aS,4S,5R,7aS)-5-Hydroxy-7a-methyl-1-oxooctahydro-1H-inden-4-yl]-3-oxopropanoyl-CoA + CoA <=> (3aS,4S,5R,7aS)-5-Hydroxy-7a-methyl-1-oxooctahydro-1H-indene-4-carboxyl-CoA + Acetyl-CoA (R13479, EC 2.3.1.16). Catalysed by acetyl-CoA acyltransferase: RBXJA2T_05008, RBXJA2T_08880, RBXJA2T_15683.
9-Carboxy-6-methyl-3,7-dioxononanoyl-CoA <=> 7-Carboxy-4-methyl-5-oxoheptanoyl-CoA. 9-Carboxy-6-methyl-3,7-dioxononanoyl-CoA + CoA <=> 7-Carboxy-4-methyl-5-oxoheptanoyl-CoA + Acetyl-CoA (R13483, EC 2.3.1.16). Catalysed by acetyl-CoA acyltransferase: RBXJA2T_05008, RBXJA2T_08880, RBXJA2T_15683.
4-Nitrobenzoate <=> 4-Hydroxylaminobenzoate. 4-Nitrobenzoate + 2 NADPH + 2 H+ <=> 4-Hydroxylaminobenzoate + 2 NADP+ + H2O (R13557, EC 1.7.1.-). Catalysed by 4-nitrobenzoate reductase: RBXJA2T_17387.

Other genes on the map:
RBXJA2T_05013: L-carnitine dehydratase/bile acid-inducible protein F [K01796; EC 5.1.99.4]
RBXJA2T_01325: 5-keto-4-deoxyuronate isomerase [K01815; EC 5.3.1.17]
RBXJA2T_04423: ferredoxin, 2Fe-2S type, ISC system [K04755]
RBXJA2T_12632: ferredoxin, 2Fe-2S type, ISC system [K04755]

Name of this pathway: Microbial metabolism in diverse environments - Rubrivivax benzoatilyticus
KEGG pathway rbn01120

Modules complete in this genome:
Pentose phosphate pathway, non-oxidative phase, fructose-6P => ribose-5P (M00007)
Phosphate acetyltransferase-acetate kinase pathway, acetyl-CoA => acetate (M00579)
CAM (Crassulacean acid metabolism), dark (M00168)
Reductive pentose phosphate cycle (Calvin cycle) (M00165)
CAM (Crassulacean acid metabolism), light (M00169)
Nitrogen fixation, nitrogen => ammonia (M00175)
Sulfide oxidation, sulfide => sulfur (M00985)
